UDP-N-acetyl-D-glucosamine biosynthesis II in an organism or community that the file does not name
Subsystem of L_lactis_NZ9000 (DriesClose/Validation-PaRMMoSaHN), a genome-scale metabolic model of an organism or community that the file does not name. It holds 12 reactions and 6 genes.

1. ATP:D-glucose 6-phosphotransferase, EC 2.7.1.1, 2.7.1.2
   D-Glucose + ATP -> H+ + ADP + D-glucose-6-phosphate  (cytosol)
   Genes: KDHFCO_11945

2. D-glucose-6-phosphate aldose-ketose-isomerase, EC 5.3.1.9
   D-glucose-6-phosphate <-> D-fructose-6-phosphate  (cytosol)
   Genes: KDHFCO_12730

3. L-glutamine:D-fructose-6-phosphate isomerase (deaminating), EC 2.6.1.16, 5.3.1.19
   L-Glutamine + D-fructose-6-phosphate <-> L-Glutamate + D-Glucosamine phosphate  (cytosol)
   Genes: KDHFCO_07875

4. L-glutamine:D-fructose-6-phosphate isomerase (deaminating), EC 2.6.1.16, 5.3.1.19
   L-Glutamine + 6-O-phosphonato-beta-D-fructofuranose <-> L-Glutamate + D-Glucosamine phosphate  (cytosol)
   Genes: KDHFCO_07875

5. Acetyl-CoA:D-glucosamine-6-phosphate N-acetyltransferase, EC 2.3.1.4
   Acetyl-CoA + D-Glucosamine phosphate -> H+ + CoA + N-Acetyl-D-glucosamine 6-phosphate  (cytosol)
   Genes: KDHFCO_00630

6. N-Acetyl-D-glucosamine 1-phosphate 1,6-phosphomutase, EC 5.4.2.3, 2.7.5.2
   N-Acetyl-D-glucosamine 6-phosphate <-> N-Acetyl-D-glucosamine1-phosphate  (cytosol)
   Genes: KDHFCO_02345

7. UTP:N-acetyl-alpha-D-glucosamine-1-phosphate uridylyltransferase, EC 2.7.7.23
   UTP + N-Acetyl-D-glucosamine1-phosphate <-> PPi + UDP-N-acetylglucosamine  (cytosol)
   Genes: KDHFCO_10725

8. beta-D-Glucose 6-phosphate ketol-isomerase, EC 5.3.1.9
   beta-D-Glucose 6-phosphate <-> D-fructose-6-phosphate  (cytosol)
   Genes: KDHFCO_12730

9. alpha-D-Glucose 6-phosphate ketol-isomerase, EC 5.3.1.9
   D-glucose-6-phosphate <-> beta-D-Glucose 6-phosphate  (cytosol)
   Genes: KDHFCO_12730

10. ATP:beta-D-glucose 6-phosphotransferase, EC 2.7.1.1, 2.7.1.2
   beta-D-Glucose + ATP -> H+ + ADP + beta-D-Glucose 6-phosphate  (cytosol)
   Genes: KDHFCO_11945

11. ATP:alpha-D-glucose 6-phosphotransferase, EC 2.7.1.1, 2.7.1.2
   ATP + ALPHA-D-GLUCOSE -> H+ + ADP + 6-O-phosphonato-alpha-D-glucopyranose  (cytosol)
   Genes: KDHFCO_11945

12. alpha-D-Glucose 6-phosphate ketol-isomerase, EC 5.3.1.9
   6-O-phosphonato-alpha-D-glucopyranose <-> 6-O-phosphonato-beta-D-fructofuranose  (cytosol)
   Genes: KDHFCO_12730